386585.154 (emmamglass/ProbioticsAndWomensHealth): Pentose phosphate pathway
Organism: Escherichia coli O157:H7 str. Sakai
25 reactions and 51 genes.
The model file names no subsystems; reactions are grouped by the subsystem or pathway that their identifiers have in BiGG, VMH, KEGG or MetaCyc, so a group may be only a fragment of its pathway.
Gene identifiers with a prefix, such as vga:BSQ33_03655, appear to be sequence matches in KEGG and can belong to other species.

1. Ribokinase, EC 2.7.1.15
   D-Ribose + ATP ⇌ ribose-5-phosphate + ADP + H+  (cytosol)
   Genes: vga:BSQ33_03655 or sera:Ser39006_000710 or pvg:CRN77_11395 or mbj:KQ51_01759 or pvl:AOB99_08105 or rle:pRL120009 or dzc:W909_18640 or lne:FZC33_09500 or pcol:F1325_09580 or tag:Tagg_0553 or sera:Ser39006_001455 or ecg:E2348C_0066 or psee:FRP1_20565 or ecf:ECH74115_5188

2. 5-phosphoribose isomerase, EC 5.3.1.6
   ribose-5-phosphate ⇌ D-Ribulose5-phosphate  (cytosol)
   Genes: hor:Hore_17930 or pcay:FRD00_24375 or eco:b2914 or dfg:B0537_15720

3. Erythrose-4-Phosphate Epimerase, EC 5.1.3.1
   D-Ribulose5-phosphate ⇌ D-Xylulose5-phosphate  (cytosol)
   Genes: eco:b3386

4. Transketolase, EC 2.2.1.1
   D-Xylulose5-phosphate + alpha-D-Ribose 5-phosphate ⇌ Glyceraldehyde3-phosphate + Sedoheptulose7-phosphate  (cytosol)
   Genes: ecs:ECs3810 or ecs:ECs3327 or apv:Apar_0129

5. Transaldolase, EC 2.2.1.2
   Sedoheptulose7-phosphate + Glyceraldehyde3-phosphate ⇌ D-fructose-6-phosphate + D-Erythrose4-phosphate  (cytosol)
   Genes: eco:b2464 or eco:b0008 or cthm:CFE_0318

6. D-Fructose 6-phosphate:D-glyceraldehyde-3-phosphate glycolaldehyde transferase, EC 2.2.1.1
   D-Xylulose5-phosphate + D-Erythrose4-phosphate ⇌ 6-O-phosphonato-beta-D-fructofuranose + Glyceraldehyde3-phosphate  (cytosol)
   Genes: ecs:ECs3810 or ecs:ECs3327 or apv:Apar_0129

7. 2-Deoxy-D-Ribose-5-Phosphate Acetaldehyde-Lyase (D-Glyceraldehyde-3-Phosphate-Forming), EC 4.1.2.4
   deoxyribose-5-phosphate ⇌ Acetaldehyde + Glyceraldehyde3-phosphate  (cytosol)
   Genes: ece:Z5983 or tid:Thein_0176

8. 2-Dehydro-3-Deoxy-D-Gluconate-6-Phosphate D-Glyceraldehyde-3-Phosphate-Lyase, EC 4.1.2.-, 4.1.2.14
   2-Keto-3-deoxy-6-phosphogluconate ⇌ Pyruvate + Glyceraldehyde3-phosphate  (cytosol)
   Genes: eco:b1850

9. Phosphogluconate Dehydrogenase (Decarboxylating), EC 1.1.1.351, 1.1.1.44
   NADP + 6-Phospho-D-gluconate ⇌ NADPH + CO2 + D-Ribulose5-phosphate  (cytosol)
   Genes: ece:Z3191 or snu:SPNA45_01674 or mkr:MKOR_00050

10. 5-phosphoribose pyrophosphorylase, EC 2.7.6.1
   ATP + ribose-5-phosphate ⇌ AMP + H+ + PRPP  (cytosol)
   Genes: mpl:Mpal_2695 or ena:ECNA114_1372

11. ATP:ribose-1,5-bisphosphate phosphotransferase, EC 2.7.4.23
   Ribose 1,5-bisphosphate + ATP + H+ ⇌ ADP + PRPP  (cytosol)
   Genes: ece:Z5697

12. ATP:2-dehydro-3-deoxy-D-gluconate 6-phosphotransferase, EC 2.7.1.45
   ATP + 2-keto-3-deoxygluconate ⇌ 2-Dehydro-3-deoxy-D-galactonate 6-phosphate + ADP + H+  (cytosol)
   Genes: ecf:ECH74115_4890

13. glyceraldehyde ferredoxin oxidoreductase, EC 1.2.7.5
   D-Glyceraldehyde + H2O + Oxidizedferredoxin ⇌ Glycerate + 3 H+ + Reducedferredoxin  (cytosol)
   Genes: gpa:GPA_25520

14. ATP:(R)-glycerate 2-phosphotransferase, EC 2.7.1.-, 2.7.1.165, 2.7.1.31
   ATP + Glycerate ⇌ 2-Phospho-D-glycerate + ADP + H+  (cytosol)
   Genes: ece:Z0669 or ecs:ECs4002

15. D-Gluconate:Nadp+ 2-Oxidoreductase, EC 1.1.1.215
   GLCN + NADP ⇌ 2-Dehydro-D-gluconate + NADPH + H+  (cytosol)
   Genes: ecs:ECs4438

16. D-glucose:ubiquinone oxidoreductase, EC 1.1.5.2
   Q + ALPHA-D-GLUCOSE ⇌ Gluconolactone + QH2  (cytosol)
   Genes: ece:Z0134 or hma:pNG7073

17. beta-D-Glucose:NADP+ 1-oxoreductase, EC 1.1.1.119, 1.1.1.47
   NADP + beta-D-Glucose ⇌ NADPH + H+ + Gluconolactone  (cytosol)
   Genes: add:HUW48_19375 or ttr:Tter_2119

18. beta-D-Glucose:NAD+ 1-oxoreductase, EC 1.1.1.118, 1.1.1.47
   NAD + beta-D-Glucose ⇌ NADH + H+ + Gluconolactone  (cytosol)
   Genes: add:HUW48_19375 or ttr:Tter_2119

19. Phosphoglucomutase, EC 5.4.2.2, 5.4.2.7
   Ribose 1-phosphate ⇌ alpha-D-Ribose 5-phosphate  (cytosol)
   Genes: ecs:ECs0719 or stur:STURON_00823 or eco:b4383

20. Gluconokinase, EC 2.7.1.12
   ATP + GLCN ⇌ ADP + H+ + 6-Phospho-D-gluconate  (cytosol)
   Genes: eco:b3437

21. 6-Phosphogluconolactonase, EC 3.1.1.31
   6-phospho-D-glucono-1-5-lactone + H2O ⇌ 6-Phospho-D-gluconate + H+  (cytosol)
   Genes: scc:Spico_0154 or ecs:ECs0795

22. 6-Phospho-D-gluconate hydro-lyase(2-dehydro-3-deoxy-6-phospho-D-gluconate-forming), EC 4.2.1.12
   6-Phospho-D-gluconate → H2O + 2-Dehydro-3-deoxy-D-galactonate 6-phosphate  (cytosol)
   Genes: eco:b1851

23. 6-phosphoglucose dehydrogenase, EC 1.1.1.49
   NADP + beta-D-Glucose 6-phosphate ⇌ NADPH + H+ + 6-phospho-D-glucono-1-5-lactone  (cytosol)
   Genes: ece:Z2904

24. 2-Deoxy-D-ribose 1-phosphate 1,5-phosphomutase, EC 5.4.2.7
   deoxyribose-1-phosphate ⇌ deoxyribose-5-phosphate  (cytosol)
   Genes: eco:b4383

25. Deoxyribokinase, EC 2.7.1.15
   deoxyribose-5-phosphate + ADP + H+ ⇌ Thyminose + ATP  (cytosol)
   Genes: vga:BSQ33_03655 or sera:Ser39006_000710 or pvg:CRN77_11395 or mbj:KQ51_01759 or pvl:AOB99_08105 or rle:pRL120009 or dzc:W909_18640 or lne:FZC33_09500 or pcol:F1325_09580 or tag:Tagg_0553 or sera:Ser39006_001455 or ecg:E2348C_0066 or psee:FRP1_20565 or ecf:ECH74115_5188